Ubiquinone and other terpenoid-quinone biosynthesis in Phocaeicola vulgatus ATCC 8482
Subsystem of KBase model GCF_000012825.1, a genome-scale metabolic model of Phocaeicola vulgatus ATCC 8482. It holds 15 reactions and 11 genes.
The model file names no subsystems; reactions are grouped by the subsystem or pathway that their identifiers have in BiGG, VMH, KEGG or MetaCyc, so a group may be only a fragment of its pathway.

1. L-Tyrosine:2-oxoglutarate aminotransferase, EC 2.6.1.1, 2.6.1.5, 2.6.1.57
   2-Oxoglutarate + L-Tyrosine ⇌ L-Glutamate + p-hydroxyphenylpyruvate  (cytosol)
   Genes: (BVU_RS00730 and BVU_RS11450 and BVU_RS04490 and BVU_RS10440 and BVU_RS19385) or BVU_RS10440 or hisC

2. Chorismate hydroxymutase, EC 5.4.4.2, 5.4.99.6
   Chorismate ⇌ Isochorismate  (cytosol)
   Genes: BVU_RS12185 or BVU_RS12185

3. 2-succinyl-5-enolpyruvyl-6-hydroxy-3-cyclohexene-1-carboxylate synthase, EC 2.2.1.9
   2-Oxoglutarate + H+ + Isochorismate → CO2 + 2-Succinyl-5-enolpyruvyl-6-hydroxy-3-cyclohexene-1-carboxylate  (cytosol)
   Genes: menD

4. 2-succinyl-6-hydroxy-2,4-cyclohexadiene-1-carboxylate synthase, EC 4.2.99.20
   2-Succinyl-5-enolpyruvyl-6-hydroxy-3-cyclohexene-1-carboxylate → Pyruvate + SHCHC  (cytosol)

5. (1R,6R)-6-hydroxy-2-succinylcyclohexa-2,4-diene-1-carboxylate hydrolyase (2-succinylbenzoate-forming), EC 4.2.1.113
   SHCHC → H2O + Succinylbenzoate  (cytosol)
   Genes: BVU_RS12170

6. O-Succinylbenzoate:CoA ligase (AMP-forming), EC 6.2.1.26
   ATP + CoA + Succinylbenzoate → PPi + AMP + H+ + Succinylbenzoyl-CoA  (cytosol)
   Genes: BVU_RS12165

7. O-Succinylbenzoyl-CoA 1,4-dihydroxy-2-naphthoate-lyase, EC 4.1.3.36
   Succinylbenzoyl-CoA → CoA + 1-4-Dihydroxy-2-naphthoate  (cytosol)
   Genes: menB

8. 4-(2-carboxyphenyl)-4-oxobutanoyl-CoA dehydratase (cyclizing), EC 4.1.3.36
   H+ + Succinylbenzoyl-CoA → H2O + 1,4-Dihydroxy-2-naphthoyl-CoA  (cytosol)
   Genes: menB

9. chorismate pyruvate-lyase (4-hydroxybenzoate-forming), EC 4.1.3.40
   Chorismate → Pyruvate + 4-Hydroxybenzoate  (cytosol)

10. all-trans-octaprenyl-diphosphate:4-hydroxybenzoate 3-octaprenyltransferase, EC 2.5.1.-, 2.5.1.39
   4-Hydroxybenzoate + Farnesylfarnesylgeraniol → PPi + H+ + 3-Octaprenyl-4-hydroxybenzoate  (cytosol)

11. 3-octaprenyl-4-hydroxybenzoate carboxy-lyase, EC 4.1.1.-
   H+ + 3-Octaprenyl-4-hydroxybenzoate → CO2 + 2-Octaprenylphenol  (cytosol)

12. S-adenosyl-L-methionine:3-(all-trans-octaprenyl)benzene-1,2-diol 2-O-methyltransferase, EC 2.1.1.222
   S-Adenosyl-L-methionine + 2-Octaprenyl-6-hydroxyphenol → S-Adenosyl-homocysteine + H+ + 2-Octaprenyl-6-methoxyphenol  (cytosol)

13. rxn03397_c0, EC 2.1.1.201
   S-Adenosyl-L-methionine + 2-Octaprenyl-6-methoxy-1,4-benzoquinone → S-Adenosyl-homocysteine + H+ + 2-Octaprenyl-3-methyl-6-methoxy-1,4-benzoquinone  (cytosol)

14. 2-Octaprenyl-3-methyl-6-methoxy-1,4-benzoquinone ,NADPH2:oxygen oxidoreductase, EC 1.14.13.-
   NADPH + O2 + H+ + 2-Octaprenyl-3-methyl-6-methoxy-1,4-benzoquinone → H2O + NADP + 2-Octaprenyl-3-methyl-5-hydroxy-6-methoxy-1,4-benzoquinone  (cytosol)

15. 3-demethylubiquinone-9 3-o-methyltransferase, EC 2.1.1.64
   S-Adenosyl-L-methionine + 2-Octaprenyl-3-methyl-5-hydroxy-6-methoxy-1,4-benzoquinone → S-Adenosyl-homocysteine + H+ + Ubiquinone-8  (cytosol)

Genes: menB, BVU_RS00730, BVU_RS11450, BVU_RS04490, BVU_RS10440, BVU_RS19385, hisC, menD, BVU_RS12165, BVU_RS12185, BVU_RS12170